Vitamin B6 metabolism in Acinetobacter baumannii strain 1096996.4
Subsystem of iCN718 strain model 1096996.4, a genome-scale metabolic model of Acinetobacter baumannii strain 1096996.4. It holds 11 reactions and 7 genes.

reaction | equation | compartment | EC | gene rule | PMID
E4PD: Erythrose 4-phosphate dehydrogenase | D-Erythrose 4-phosphate + H2O + Nicotinamide adenine dinucleotide ⇌ 4-Phospho-D-erythronate + 2 H+ + Nicotinamide adenine dinucleotide - reduced | cytosol | 1.2.1.72 | ABAYE2594 | -
PERD: Erythronate 4-phosphate (4per) dehydrogenase | 4-Phospho-D-erythronate + Nicotinamide adenine dinucleotide ⇌ H+ + Nicotinamide adenine dinucleotide - reduced + 2-Oxo-3-hydroxy-4-phosphobutanoate | cytosol | 1.1.1.290 | ABAYE0853 | -
OHPBAT: O-Phospho-4-hydroxy-L-threonine:2-oxoglutarate aminotransferase | L-Glutamate + 2-Oxo-3-hydroxy-4-phosphobutanoate ⇌ 2-Oxoglutarate + O-Phospho-4-hydroxy-L-threonine | cytosol | 2.6.1.52 | ABAYE0877 | -
4HTHRS: 4-Hydroxy-L-threonine synthase | H2O + O-Phospho-4-hydroxy-L-threonine → 4-Hydroxy-L-threonine + Phosphate | cytosol | 4.2.3, 4.2.3.1 | ABAYE3531 | -
HT44D | H+ + Nicotinamide adenine dinucleotide + O-Phospho-4-hydroxy-L-threonine → 3-Amino-2-oxopropyl phosphate + CO2 + Nicotinamide adenine dinucleotide - reduced | cytosol | - | ABAYE0489 | -
P5PSDP | 3-Amino-2-oxopropyl phosphate + 1-deoxy-D-xylulose 5-phosphate + Nicotinamide adenine dinucleotide → CO2 + 2 H2O + H+ + Nicotinamide adenine dinucleotide - reduced + Pyridoxine 5'-phosphate + Phosphate | cytosol | - | ABAYE0945 | -
PDX5POi: Pyridoxine 5'-phosphate oxidase | O2 + Pyridoxine 5'-phosphate → Hydrogen peroxide + Pyridoxal 5'-phosphate | cytosol | 1.4.3.5 | ABAYE0168 | -
PYDXPP: Pyridoxal 5-phosphate phosphatase | H2O + Pyridoxal 5'-phosphate → Phosphate + Pyridoxal | cytosol | 3.1.3.74 | - | -
PYDXNO: Pyridoxine oxidase | O2 + Pyridoxine ⇌ Hydrogen peroxide + Pyridoxal | cytosol | 1.1.3.12, 1.4.3.5 | ABAYE0168 | -
PYDXO: Pyridoxal oxidase | 2 H2O + Ammonium + 0.5 O2 + Pyridoxal ⇌ 2 Hydrogen peroxide + Pyridoxamine | cytosol | 1.4.3.5 | ABAYE0168 | -
PYAM5PO: Pyridoxamine 5'-phosphate oxidase | H2O + O2 + Pyridoxamine 5'-phosphate → Hydrogen peroxide + Ammonium + Pyridoxal 5'-phosphate | cytosol | 1.4.3.5 | ABAYE0168 | -

Genes: ABAYE2594, ABAYE0853, ABAYE0877, ABAYE3531, ABAYE0168, ABAYE0489, ABAYE0945